Phosphatidylcholine Biosynthesis PC(16:0/22:0) (SMP0086832, PW087851)

Organism: Rattus norvegicus
Category: Metabolite Pathway / Metabolic

Reactions
1. PS(16:0/22:0) => Carbon dioxide + PE(16:0/22:0); catalysed by Phosphatidylserine decarboxylase proenzyme, mitochondrial (Pisd)
2. Transport: PE(16:0/22:0) [Endoplasmic Reticulum Membrane] => PE(16:0/22:0) [Mitochondrial membrane]
3. Transport: PE(16:0/22:0) [Mitochondrial Inner Membrane] => PE(16:0/22:0) [Mitochondrial membrane]
4. S-Adenosylmethionine + PE(16:0/22:0) => S-Adenosylhomocysteine + PE-NMe(16:0/22:0); catalysed by Phosphatidylethanolamine N-methyltransferase (Pemt)
5. PE-NMe(16:0/22:0) + S-Adenosylmethionine => S-Adenosylhomocysteine + PE-NMe2(16:0/22:0); catalysed by Phosphatidylethanolamine N-methyltransferase (Pemt); EC 2.1.1.71
6. PE-NMe2(16:0/22:0) + S-Adenosylmethionine => S-Adenosylhomocysteine + PC(16:0/22:0); catalysed by Phosphatidylethanolamine N-methyltransferase (Pemt); EC 2.1.1.71
7. Transport: PC(16:0/22:0) [Endoplasmic Reticulum Membrane] => PC(16:0/22:0) [Mitochondrial membrane]
8. Ethanolamine + Adenosine triphosphate => Adenosine diphosphate + Hydrogen Ion + O-Phosphoethanolamine; catalysed by Choline/ethanolamine kinase (Chka); EC 2.7.1.82
9. Cytidine triphosphate + O-Phosphoethanolamine => CDP-Ethanolamine + Pyrophosphate; catalysed by Ethanolamine-phosphate cytidylyltransferase (Pcyt2); EC 2.7.7.14
10. CDP-Ethanolamine + DG(16:0/22:0/0:0) => Cytidine monophosphate + PE(16:0/22:0); catalysed by Cholinephosphotransferase 1 (Chpt1)
11. Choline + Adenosine triphosphate => Adenosine diphosphate + Phosphorylcholine; catalysed by Choline/ethanolamine kinase (Chka)
12. Cytidine triphosphate + Phosphorylcholine => CDP-Choline + Pyrophosphate; catalysed by Choline-phosphate cytidylyltransferase (Pcyt1a); EC 2.7.7.15
13. DG(16:0/22:0/0:0) + CDP-Choline => Cytidine monophosphate + Hydrogen Ion + PC(16:0/22:0); catalysed by Cholinephosphotransferase 1 (Chpt1)

Proteins
Phosphatidylethanolamine N-methyltransferase (Pemt, Q08388); Phosphatidylserine decarboxylase proenzyme, mitochondrial (Pisd, D3ZAW2); Choline-phosphate cytidylyltransferase A (Pcyt1a, P19836); Ethanolamine-phosphate cytidylyltransferase (Pcyt2, O88637); Choline kinase alpha (Chka, Q01134); Cholinephosphotransferase 1 (Chpt1, Q66H21)

Metabolites
Adenosine diphosphate; Adenosine triphosphate; CDP-Choline; CDP-Ethanolamine; Carbon dioxide; Choline; Cytidine monophosphate; Cytidine triphosphate; DG(16:0/22:0/0:0); Ethanolamine; Hydrogen Ion; O-Phosphoethanolamine; PC(16:0/22:0); PE(16:0/22:0); PE-NMe(16:0/22:0); PE-NMe2(16:0/22:0); PS(16:0/22:0); Phosphorylcholine; Pyrophosphate; S-Adenosylhomocysteine; S-Adenosylmethionine

Description
Phosphatidylcholines (PC) are a class of phospholipids that incorporate a phosphocholine headgroup into a diacylglycerol backbone. They are the most abundant phospholipid in eukaryotic cell membranes and has both structural and signalling roles. In eukaryotes, there exist two phosphatidylcholine biosynthesis pathways: the Kennedy pathway and the methylation pathway. The Kennedy pathway begins with the direct phosphorylation of free choline into phosphocholine followed by conversion into CDP-choline and subsequently phosphatidylcholine. It is the major synthesis route in animals. The methylation pathway involves the 3 successive methylations of phosphatidylethanolamine to form phosphatidylcholine. The first reaction of the Kennedy pathway involves the cytosol-localized enzyme choline/ethanolamine kinase catalyzing the conversion of choline into phosphocholine. Second, choline-phosphate cytidylyltransferase, localized to the endoplasmic reticulum membrane, catalyzes the conversion of phosphocholine to CDP-choline. Last, choline/ethanolaminephosphotransferase catalyzes phosphatidylcholine biosynthesis from CDP-choline. It requires either magnesium or manganese ions as cofactors. A parallel Kennedy pathway forms phosphatidylethanolamine from ethanolamine - the only difference being a different enzyme, ethanolamine-phosphate cytidylyltransferase, catalyzing the second step. Phosphatidylethanolamine is also synthesized from phosphatidylserine in the mitochondrial membrane by phosphatidylserine decarboxylase. Phosphatidylethanolamine funnels into the methylation pathway in which phosphatidylethanolamine N-methyltransferase (PEMT) then catalyzes three sequential N-methylation steps to convert phosphatidylethanolamine to phosphatidylcholine. PEMT uses S-adenosyl-L-methionine as a methyl donor.

References
PMID 10493918, PMID 15489334, PMID 22673903, PMID 2166941, PMID 8381041